# Benzoate degradation - Rickettsia prowazekii GvV257
KEGG pathway rpg00362
Organism: Rickettsia prowazekii GvV257 (Prokaryotes > Bacteria > Alphaproteobacteria > Rickettsia)
Genes are placed on KEGG's reference pathway by orthology. The organism may not use every step.
Class: Metabolism > Xenobiotics biodegradation and metabolism

[Reactions]
  Cyclohexane-1-carboxylate => trans-4-Hydroxycyclohexanecarboxylate. Cyclohexane-1-carboxylate + 2 Reduced ferredoxin + Oxygen + 2 H+ <=> trans-4-Hydroxycyclohexanecarboxylate + 2 Oxidized ferredoxin + H2O (R13327, EC 1.14.15.40). Catalysed by ferredoxin, 2Fe-2S: MA5_02340.
  3,4-Dihydroxybenzoate => 3-Carboxy-cis,cis-muconate. 3,4-Dihydroxybenzoate + Oxygen <=> 3-Carboxy-cis,cis-muconate (R01631, EC 1.13.11.3). Catalysed by protocatechuate 3,4-dioxygenase, beta subunit: MA5_03280.
  3-Hydroxypimeloyl-CoA => 3-Oxopimeloyl-CoA. 3-Hydroxypimeloyl-CoA + NAD+ <=> 3-Oxopimeloyl-CoA + NADH + H+ (R05305, EC 1.1.1.35). Catalysed by 3-hydroxyacyl-CoA dehydrogenase / enoyl-CoA hydratase / 3-hydroxybutyryl-CoA epimerase: MA5_04045.
  Crotonoyl-CoA => (S)-3-Hydroxybutanoyl-CoA. (S)-3-Hydroxybutanoyl-CoA <=> Crotonoyl-CoA + H2O (R03026, EC 4.2.1.17). Catalysed by 3-hydroxyacyl-CoA dehydrogenase / enoyl-CoA hydratase / 3-hydroxybutyryl-CoA epimerase: MA5_04045.
  Acetoacetyl-CoA => Acetyl-CoA. 2 Acetyl-CoA <=> CoA + Acetoacetyl-CoA (R00238, EC 2.3.1.9). Catalysed by acetyl-CoA C-acetyltransferase: MA5_00645.
